output_orthofinder_from_HS (PaulineGHG/aucomana): sucrose biosynthesis II
Organism: an organism or community that the file does not name
5 reactions and 5 genes.

1. UTP-glucose-1-phosphate uridylyltransferase
   α-D-glucopyranose 1-phosphate + H+ + UTP ⇌ UDP-α-D-glucose + diphosphate  (cytosol)
   Genes: EC042_1291

2. glucokinase
   D-glucopyranose + ATP → D-glucopyranose 6-phosphate + ADP + H+  (cytosol)
   Genes: EC042_2607

3. glucose-6-phosphate isomerase
   D-glucopyranose 6-phosphate ⇌ β-D-fructofuranose 6-phosphate  (cytosol)
   Genes: EC042_4395

4. phosphoglucomutase, alpha-D-glucose phosphate-specific
   α-D-glucopyranose 1-phosphate ⇌ D-glucopyranose 6-phosphate  (cytosol)
   Genes: EC042_0716

5. 4-alpha-glucanotransferase
   a plant soluble heteroglycan + D-glucopyranose ⇌ a plant soluble heteroglycan + maltose  (cytosol)
   Genes: EC042_3677

Genes: EC042_1291, EC042_2607, EC042_4395, EC042_0716, EC042_3677